PURINE METABOLISM in an organism or community that the file does not name
Subsystem of reduced_model_WT_P2_Bio141_with_exchange_reactions (LewisLabUCSD/iCHO3K), a genome-scale metabolic model of an organism or community that the file does not name. It holds 32 reactions and 32 genes.

1. ATP/AMP transport, peroxisomal (r0812)
   atp c10h12n5o13p3 [cytosol] + amp c10h12n5o7p [peroxisome] <=> amp c10h12n5o7p [cytosol] + atp c10h12n5o13p3 [peroxisome]
   Genes: Slc25a17

2. Adenosine 5-monophosphate phosphohydrolase (mitochondrial) (r0047), EC 3.1.3.5
   h2o + amp c10h12n5o7p => phosphate + adenosine  (mitochondrion)
   Genes: Nt5c2 or Nt5c1a or Nt5c3a or Nt5c or Nt5e or Nt5c1b or Nt5m

3. 2',3'-Cyclic AMP 3'-nucleotidohydrolase (lysosomal) (23PDE7pl)
   h2o + 2',3'-Cyclic AMP => proton + 3'-amp(2-)  (lysosome)
   Genes: Cnp

4. 3'-nucleotidase (AMP), lysosome (3NTD7l), EC 3.1.3.6
   h2o + 3'-amp(2-) => phosphate + adenosine  (lysosome)
   Genes: Acp2 or Acp3 or Acp6 or Acp5 or Acp4

5. Adenosine deaminase (ADA), EC 3.5.4.4
   proton + h2o + adenosine => ammonium + inosine  (cytosol)
   Genes: Ada

6. purine-nucleoside phosphorylase (Inosine) (PUNP5), EC 2.4.2.1, 2.4.2.15
   phosphate + inosine <=> alpha-d-ribose 1-phosphate + hypoxanthine  (cytosol)
   Genes: Pnp

7. purine-nucleoside phosphorylase (Deoxyinosine) (PUNP6), EC 2.4.2.1, 2.4.2.4
   phosphate + deoxyinosine <=> 2-deoxy-d-ribose 1-phosphate + hypoxanthine  (cytosol)
   Genes: Pnp

8. purine-nucleoside phosphorylase (Deoxyadenosine) (PUNP2), EC 2.4.2.1
   phosphate + deoxyadenosine <=> adenine + 2-deoxy-d-ribose 1-phosphate  (cytosol)
   Genes: Pnp

9. purine-nucleoside phosphorylase (Deoxyguanosine) (PUNP4), EC 2.4.2.1, 2.4.2.4
   phosphate + deoxyguanosine <=> 2-deoxy-d-ribose 1-phosphate + guanine  (cytosol)
   Genes: Pnp

10. purine-nucleoside phosphorylase (Guanosine) (PUNP3), EC 2.4.2.1, 2.4.2.15
   phosphate + guanosine <=> alpha-d-ribose 1-phosphate + guanine  (cytosol)
   Genes: Pnp

11. Adenosine deaminase, extracellular (ADAe), EC 3.5.4.4
   proton + h2o + adenosine => ammonium + inosine  (extracellular space)
   Genes: Ada

12. GAUGE-R00524
   h2o [endoplasmic reticulum] + formamide [cytosol] <=> ammonium [cytosol] + formate [cytosol]
   Genes: LOC100768251

13. glutamine phosphoribosyldiphosphate amidotransferase (GLUPRT), EC 2.4.2.14
   h2o + l-glutamine + 5-phospho-alpha-d-ribose 1-diphosphate => diphosphate + l-glutamate(1-) + 5-phospho-beta-d-ribosylamine  (cytosol)
   Genes: Ppat

14. phosphoribosylglycinamide synthase (PRAGSr), EC 6.3.4.13
   atp c10h12n5o13p3 + glycine + 5-phospho-beta-d-ribosylamine => proton + phosphate + adp c10h12n5o10p2 + n1-(5-phospho-d-ribosyl)glycinamide  (cytosol)
   Genes: Gart

15. phosphoribosylglycinamide formyltransferase (GARFT), EC 2.1.2.2
   10-formyltetrahydrofolate + n1-(5-phospho-d-ribosyl)glycinamide => proton + 5,6,7,8-tetrahydrofolate + n2-formyl-n1-(5-phospho-d-ribosyl)glycinamide  (cytosol)
   Genes: Gart

16. phosphoribosylformylglycinamidine synthase (PRFGS), EC 6.3.5.3
   atp c10h12n5o13p3 + h2o + l-glutamine + n2-formyl-n1-(5-phospho-d-ribosyl)glycinamide => proton + l-glutamate(1-) + phosphate + adp c10h12n5o10p2 + 2-(formamido)-n1-(5-phospho-d-ribosyl)acetamidine  (cytosol)
   Genes: Pfas

17. 2-(Formamido)-N1-(5-phosphoribosyl)acetamidine cyclo-ligase (ADP-forming) Purine metabolism EC:6.3.3.1 (PRAIS)
   atp c10h12n5o13p3 + 2-(formamido)-n1-(5-phospho-d-ribosyl)acetamidine => 2 proton + phosphate + adp c10h12n5o10p2 + 5-amino-1-(5-phospho-d-ribosyl)imidazole  (cytosol)
   Genes: Gart

18. phosphoribosylaminoimidazole carboxylase (AIRCr), EC 4.1.1.21
   co2 + 5-amino-1-(5-phospho-d-ribosyl)imidazole <=> proton + 5-amino-1-(5-phospho-d-ribosyl)imidazole-4-carboxylate  (cytosol)
   Genes: Paics

19. phosphoribosylaminoimidazolesuccinocarboxamide synthase (PRASCS)
   l-aspartate(1-) + atp c10h12n5o13p3 + 5-amino-1-(5-phospho-d-ribosyl)imidazole-4-carboxylate <=> proton + phosphate + adp c10h12n5o10p2 + (s)-2-[5-amino-1-(5-phospho-d-ribosyl)imidazole-4-carboxamido]succinate  (cytosol)
   Genes: Paics

20. adenylosuccinate lyase (ADSL2)
   (s)-2-[5-amino-1-(5-phospho-d-ribosyl)imidazole-4-carboxamido]succinate => fumarate + 5-amino-1-(5-phospho-d-ribosyl)imidazole-4-carboxamide  (cytosol)
   Genes: Adsl

21. phosphoribosylaminoimidazolecarboxamide formyltransferase (AICART), EC 2.1.2.3
   5-amino-1-(5-phospho-d-ribosyl)imidazole-4-carboxamide + 10-formyltetrahydrofolate <=> 5,6,7,8-tetrahydrofolate + 5-formamido-1-(5-phospho-d-ribosyl)imidazole-4-carboxamide  (cytosol)
   Genes: Atic

22. IMP cyclohydrolase (IMPC), EC 2.1.2.3, 3.5.4.10
   5-formamido-1-(5-phospho-d-ribosyl)imidazole-4-carboxamide => h2o + imp c10h11n4o8p  (cytosol)
   Genes: Atic

23. 5'-nucleotidase (IMP) (NTD11), EC 3.1.3.5, 3.1.3.99
   h2o + imp c10h11n4o8p => phosphate + inosine  (cytosol)
   Genes: Nt5c2 or Nt5c1b or Nt5c1a or Nt5c3a or Nt5e

24. 5'-nucleotidase (dAMP), lysosome (NTD6l), EC 3.1.3.5, 3.1.3.89
   h2o + damp(2-) => phosphate + 2-deoxyadenosine  (lysosome)
   Genes: Acp2 or Acp3 or Acp6 or Acp5

25. 5'-nucleotidase (AMP), lysosome (NTD7l), EC 3.1.3.5
   h2o + amp c10h12n5o7p => phosphate + adenosine  (lysosome)
   Genes: Acp2 or Acp3 or Acp6 or Acp5

26. 5'-nucleotidase (dGMP), lysosomal (NTD8l), EC 3.1.3.5, 3.1.3.89
   h2o + DGMP => phosphate + deoxyguanosine  (lysosome)
   Genes: Acp2 or Acp3 or Acp6 or Acp5

27. 5'-nucleotidase (GMP), lysosome (NTD9l), EC 3.1.3.5
   h2o + gmp c10h12n5o8p => phosphate + guanosine  (lysosome)
   Genes: Acp2 or Acp3 or Acp6 or Acp5

28. Pyrophosphate phosphohydrolase EC:3.6.1.1 (r0009)
   h2o + diphosphate => proton + 2 phosphate  (peroxisome)
   Genes: Ppa1 or Lhpp or LOC100756805

29. AMP:pyrophosphate phosphoribosyltransferase Purine metabolism EC:2.4.2.7 (r0051), EC 2.4.2.8
   diphosphate + amp c10h12n5o7p <=> adenine + 5-phospho-alpha-d-ribose 1-diphosphate  (extracellular space)
   Genes: Hprt1 and Aprt

30. Guanosine 5-triphosphate pyrophosphohydrolase Purine metabolism EC:3.6.1.19 (r0119)
   h2o + gtp c10h12n5o14p3 => proton + diphosphate + gmp c10h12n5o8p  (cytosol)
   Genes: Itpa

31. xanthine dehydrogenase (XAND), EC 1.17.1.4
   h2o + nicotinamide adenine dinucleotide + xanthine => proton + nicotinamide adenine dinucleotide - reduced + urate c5h4n4o3  (cytosol)
   Genes: Xdh

32. RE2888 (RE2888C)
   hydrogen peroxide + urate c5h4n4o3 <=> urea ch4n2o + alloxan  (cytosol)
   Genes: Tpo or Prdx6

Genes: Slc25a17, Gart, Nt5c2, Nt5c1a, Nt5c3a, Nt5c, Nt5e, Nt5c1b, Nt5m, Cnp, Acp2, Acp3, Acp6, Acp5, Acp4, Ada, Adsl, Atic, Paics, LOC100768251, Ppat, Pfas, Pnp, Ppa1, Lhpp, LOC100756805, Hprt1, Aprt, Itpa, Tpo, Prdx6, Xdh